Nucleotide Salvage Pathway in an organism or community that the file does not name
Subsystem of iEZ481_Citrat-MOPS (JuBiotech/Supplement_to_Heinzel_et_al._MaxEnt_2024), a genome-scale metabolic model of an organism or community that the file does not name. It holds 48 reactions and 48 genes.

1. ndk_2
   atp + gdp → adp + gtp  (cytoplasm)
   Genes: ndk_2

2. adk_1
   atp + amp → 2 adp  (cytoplasm)
   Genes: adk_1

3. nrdD_2
   gtp + trdrd → h2o + trdox + dgtp  (cytoplasm)
   Genes: nrdD_2

4. ndk_3
   atp + dgdp ⇌ adp + dgtp  (cytoplasm)
   Genes: ndk_3

5. r3_1_5_1
   h2o + dgtp → 3 pi + dgsn  (cytoplasm)
   Genes: r3_1_5_1

6. nrdF_4
   trdrd + udp → h2o + trdox + dudp  (cytoplasm)
   Genes: nrdF_4

7. ndk_6
   atp + dudp ⇌ adp + dutp  (cytoplasm)
   Genes: ndk_6

8. dut
   h2o + dutp → ppi + dump  (cytoplasm)
   Genes: dut

9. thyA
   dump + mlthf ⇌ dtmp + dhf  (cytoplasm)
   Genes: thyA

10. tmk
   atp + dtmp ⇌ adp + dtdp  (cytoplasm)
   Genes: tmk

11. ndk_12
   atp + dtdp ⇌ adp + dttp  (cytoplasm)
   Genes: ndk_12

12. nucA_7
   h2o + dtmp → pi + thymd  (cytoplasm)
   Genes: nucA_7

13. umk
   atp + dump → adp + dudp  (cytoplasm)
   Genes: umk

14. nucA_8
   h2o + dump → pi + duri  (cytoplasm)
   Genes: nucA_8

15. ndk_10
   atp + udp ⇌ adp + utp  (cytoplasm)
   Genes: ndk_10

16. pyrG_1
   atp + nh3 + utp → adp + pi + ctp  (cytoplasm)
   Genes: pyrG_1

17. ndk_11
   atp + cdp ⇌ adp + ctp  (cytoplasm)
   Genes: ndk_11

18. dcd_1
   ctp → nh3 + utp  (cytoplasm)
   Genes: dcd_1

19. nucA_2
   h2o + imp → pi + ins  (cytoplasm)
   Genes: nucA_2

20. r3_2_2_1_2
   3 h + pi + ins → hxan + r1p  (cytoplasm)
   Genes: r3_2_2_1_2

21. r2_4_2_8_1
   prpp + hxan → ppi + xmp  (cytoplasm)
   Genes: r2_4_2_8_1

22. nucA_3
   h2o + xmp → pi + xtsn  (cytoplasm)
   Genes: nucA_3

23. r3_2_2_1_3
   3 h + pi + xtsn → r1p + xan  (cytoplasm)
   Genes: r3_2_2_1_3

24. amn
   h2o + amp → r5p + ade  (cytoplasm)
   Genes: amn

25. r2_4_2_8_3
   prpp + ade → amp + ppi  (cytoplasm)
   Genes: r2_4_2_8_3

26. nucA_11
   h2o + dgmp → pi + dgsn  (cytoplasm)
   Genes: nucA_11

27. nucA_5
   h2o + cmp → pi + cytd  (cytoplasm)
   Genes: nucA_5

28. cmk_2
   atp + cmp ⇌ adp + cdp  (cytoplasm)
   Genes: cmk_2

29. nrdF_10
   trdrd + cdp → h2o + trdox + dcdp  (cytoplasm)
   Genes: nrdF_10

30. ndk_5
   atp + dcdp ⇌ adp + dctp  (cytoplasm)
   Genes: ndk_5

31. dcd_2
   h2o + dctp → dutp + nh3  (cytoplasm)
   Genes: dcd_2

32. cmk_3
   atp + dcmp ⇌ adp + dcdp  (cytoplasm)
   Genes: cmk_3

33. pyrR
   prpp + ura ⇌ ppi + ump  (cytoplasm)
   Genes: pyrR

34. pyrH
   atp + ump ⇌ adp + udp  (cytoplasm)
   Genes: cmk_1

35. nucA_6
   h2o + ump → pi + uri  (cytoplasm)
   Genes: nucA_6

36. thyX
   mlthf + fadh2 ⇌ thf + fad  (cytoplasm)
   Genes: thyX

37. adk_2
   atp + damp ⇌ adp + dadp  (cytoplasm)
   Genes: adk_2

38. ndk_1
   atp + dadp ⇌ adp + datp  (cytoplasm)
   Genes: ndk_1

39. gmk_2
   atp + dgmp ⇌ adp + dgdp  (cytoplasm)
   Genes: gmk_2

40. nrdD_1
   atp + trdrd → h2o + trdox + datp  (cytoplasm)
   Genes: nrdD_1

41. nucA_1
   h2o + amp → pi + adn  (cytoplasm)
   Genes: nucA_1

42. r3_2_2_1_1
   3 h + pi + adn → ade + r1p  (cytoplasm)
   Genes: r3_2_2_1_1

43. nucA_9
   h2o + dcmp → pi + dcyt  (cytoplasm)
   Genes: nucA_9

44. nucA_10
   h2o + damp → pi + dad-2  (cytoplasm)
   Genes: nucA_10

45. gmk_1
   atp + gmp → adp + gdp  (cytoplasm)
   Genes: gmk_1

46. r2_4_2_8_2
   prpp + gua → ppi + gmp  (cytoplasm)
   Genes: r2_4_2_8_2

47. nucA_4
   h2o + gmp → pi + gsn  (cytoplasm)
   Genes: nucA_4

48. r3_2_2_1_4
   3 h + pi + gsn → r1p + gua  (cytoplasm)
   Genes: r3_2_2_1_4

Genes: ndk_2, gmk_1, ndk_1, ndk_3, adk_1, nrdD_2, nrdF_10, nrdF_4, ndk_12, tmk, thyA, dut, ndk_6, dcd_2, ndk_5, ndk_11, ndk_10, cmk_1, nucA_2, r2_4_2_8_1, r3_2_2_1_1, r3_2_2_1_2, r2_4_2_8_3, amn, r2_4_2_8_2, nucA_11, r3_2_2_1_4, nucA_4, r3_2_2_1_3, nucA_5, nucA_6, cmk_2, pyrR, nucA_7, thyX, pyrG_1, dcd_1, umk, adk_2, cmk_3, gmk_2, nrdD_1, nucA_1, nucA_3, nucA_8, nucA_9, nucA_10, r3_1_5_1